Cardiolipin Biosynthesis CL(16:0/18:1(9Z)/18:4(6Z,9Z,12Z,15Z)/20:4(5Z,8Z,11Z,14Z)) (SMP0206248)

Organism: Homo sapiens
Category: Metabolic

Summary:
Cardiolipin (CL) is an important component of the inner mitochondrial membrane where it constitutes about 20% of the total lipid composition. It is essential for the optimal function of numerous enzymes that are involved in mitochondrial energy metabolism (Wikipedia). Cardiolipin biosynthesis occurs mainly in the mitochondria, but there also exists an alternative synthesis route for CDP-diacylglycerol that takes place in the endoplasmic reticulum. This second route may supplement this pathway. All membrane-localized enzymes are coloured dark green in the image. First, dihydroxyacetone phosphate (or glycerone phosphate) from glycolysis is used by the cytosolic enzyme glycerol-3-phosphate dehydrogenase [NAD(+)] to synthesize sn-glycerol 3-phosphate. Second, the mitochondrial outer membrane enzyme glycerol-3-phosphate acyltransferase esterifies an acyl-group to the sn-1 position of sn-glycerol 3-phosphate to form 1-acyl-sn-glycerol 3-phosphate (lysophosphatidic acid or LPA). Third, the enzyme 1-acyl-sn-glycerol-3-phosphate acyltransferase converts LPA into phosphatidic acid (PA or 1,2-diacyl-sn-glycerol 3-phosphate) by esterifying an acyl-group to the sn-2 position of the glycerol backbone. PA is then transferred to the inner mitochondrial membrane to continue cardiolipin synthesis. Fourth, magnesium-dependent phosphatidate cytidylyltransferase catalyzes the conversion of PA into CDP-diacylglycerol. Fifth, CDP-diacylglycerol--glycerol-3-phosphate 3-phosphatidyltransferase synthesizes phosphatidylglycerophosphate (PGP). Sixth, phosphatidylglycerophosphatase and protein-tyrosine phosphatase dephosphorylates PGP to form phosphatidylglycerol (PG). Last, cardiolipin synthase catalyzes the synthesis of cardiolipin by transferring a phosphatidyl group from a second CDP-diacylglycerol to PG. It requires a divalent metal cation cofactor.

Reactions among these elements:
1. Dihydroxyacetone phosphate + NADH => Glycerol 3-phosphate + NAD; enzyme: Glycerol-3-phosphate dehydrogenase [NAD(+)], cytoplasmic (GPD1)
2. LysoPA(16:0/0:0) + Oleoyl-CoA => PA(16:0/18:1(9Z)) + Coenzyme A; enzyme: 1-Acyl-sn-glycerol-3-phosphate acyltransferase epsilon (AGPAT5)
3. Cytidine triphosphate + PA(16:0/18:1(9Z)) => Pyrophosphate + CDP-DG(16:0/18:1(9Z)); enzyme: Phosphatidate cytidylyltransferase 2 (CDS2)
4. CDP-DG(16:0/18:1(9Z)) + Glycerol 3-phosphate => PGP(16:0/18:1(9Z)) + Cytidine monophosphate; enzyme: CDP-diacylglycerol--glycerol-3-phosphate 3-phosphatidyltransferase, mitochondrial (PGS1)

Proteins:
Glycerol-3-phosphate dehydrogenase [NAD(+)], cytoplasmic (GPD1, P21695); 1-Acyl-sn-glycerol-3-phosphate acyltransferase epsilon (AGPAT5, Q9NUQ2); Phosphatidate cytidylyltransferase 2 (CDS2, O95674); CDP-diacylglycerol--glycerol-3-phosphate 3-phosphatidyltransferase, mitochondrial (PGS1, Q32NB8); Phosphatidylglycerophosphatase and protein-tyrosine phosphatase 1 (PTPMT1, Q8WUK0); Cardiolipin synthase (CRLS1, Q9UJA2); Glycerol-3-phosphate acyltransferase

Genes in the diagram:
GPAM

Metabolites:
CDP-DG(16:0/18:1(9Z)); Coenzyme A; Cytidine monophosphate; Cytidine triphosphate; Dihydroxyacetone phosphate; Glycerol 3-phosphate; Hydrogen Ion; LysoPA(16:0/0:0); NAD; NADH; Oleoyl-CoA; PA(16:0/18:1(9Z)); PG(16:0/16:0); PGP(16:0/18:1(9Z)); Phosphate; Pyrophosphate; Water

References:
PMID 16678169, PMID 21173190, PMID 22409430, PMID 16460752, PMID 24549054, PMID 7772607, PMID 14702039, PMID 17974005